Cardiolipin Biosynthesis CL(i-12:0/i-17:0/a-13:0/18:2(9Z,11Z)) (SMP0052696, PW053604)

Organism: Homo sapiens
Category: Disease

Description
Cardiolipin (CL) is an important component of the inner mitochondrial membrane where it constitutes about 20% of the total lipid composition. It is essential for the optimal function of numerous enzymes that are involved in mitochondrial energy metabolism. (Wikipedia) Cardiolipin biosynthesis occurs mainly in the mitochondria, but there also exists an alternative synthesis route for CDP-diacylglycerol that takes place in the endoplasmic reticulum. This second route may supplement this pathway. All membrane-localized enzymes are coloured dark green in the image. First, dihydroxyacetone phosphate (or glycerone phosphate) from glycolysis is used by the cytosolic enzyme glycerol-3-phosphate dehydrogenase [NAD(+)] to synthesize sn-glycerol 3-phosphate. Second, the mitochondrial outer membrane enzyme glycerol-3-phosphate acyltransferase esterifies an acyl-group to the sn-1 position of sn-glycerol 3-phosphate to form 1-acyl-sn-glycerol 3-phosphate (lysophosphatidic acid or LPA). Third, the enzyme 1-acyl-sn-glycerol-3-phosphate acyltransferase converts LPA into phosphatidic acid (PA or 1,2-diacyl-sn-glycerol 3-phosphate) by esterifying an acyl-group to the sn-2 position of the glycerol backbone. PA is then transferred to the inner mitochondrial membrane to continue cardiolipin synthesis. Fourth, magnesium-dependent phosphatidate cytidylyltransferase catalyzes the conversion of PA into CDP-diacylglycerol. Fifth, CDP-diacylglycerol--glycerol-3-phosphate 3-phosphatidyltransferase synthesizes phosphatidylglycerophosphate (PGP). Sixth, phosphatidylglycerophosphatase and protein-tyrosine phosphatase dephosphorylates PGP to form phosphatidylglycerol (PG). Last, cardiolipin synthase catalyzes the synthesis of cardiolipin by transferring a phosphatidyl group from a second CDP-diacylglycerol to PG. It requires a divalent metal cation cofactor. Newly synthesized cardiolipins undergo remodeling, a process carried out by the enzyme tafazzin. A mutated tafazzin gene disrupts this post-synthetic remodeling and causes Barth syndrome (BTHS), an X-linked human disease (PMID: 16973164). BTHS patients seem to lack acyl specificity and consequently, many potential cardiolipin species can exist (PMID: 16226238).

Reactions and transport
1. NADH + Dihydroxyacetone phosphate + Hydrogen Ion => NAD + Glycerol 3-phosphate; catalysed by Glycerol-3-phosphate dehydrogenase [NAD(+)], cytoplasmic (GPD1)
2. Isododecanoyl-CoA + Glycerol 3-phosphate => Coenzyme A + LPA(i-12:0/0:0); catalysed by Glycerol-3-phosphate acyltransferase 1, mitochondrial (GPAM)
3. LPA(i-12:0/0:0) + Isoheptadecanoyl-CoA => Coenzyme A + PA(i-12:0/i-17:0); catalysed by 1-acyl-sn-glycerol-3-phosphate acyltransferase epsilon (AGPAT5)
4. Cytidine triphosphate + PA(i-12:0/i-17:0) => CDP-DG(i-12:0/i-17:0) + Pyrophosphate; catalysed by Phosphatidate cytidylyltransferase 2 (CDS2); EC 2.7.7.41
5. CDP-DG(i-12:0/i-17:0) + Glycerol 3-phosphate => Cytidine monophosphate + PGP(i-12:0/i-17:0); catalysed by CDP-diacylglycerol--glycerol-3-phosphate 3-phosphatidyltransferase, mitochondrial (PGS1); EC 2.7.8.5
6. PGP(i-12:0/i-17:0) + Water => PG(i-12:0/i-17:0) + Phosphate; catalysed by Phosphatidylglycerophosphatase and protein-tyrosine phosphatase 1 (PTPMT1)
7. PG(i-12:0/i-17:0) + CDP-DG(a-13:0/18:2(9Z,11Z)) => CL(i-12:0/i-17:0/a-13:0/18:2(9Z,11Z)) + Cytidine monophosphate; catalysed by Cardiolipin synthase (CRLS1)

Linked pathways
Glycolysis via Dihydroxyacetone phosphate

Proteins
Phosphatidate cytidylyltransferase 2 (CDS2, O95674); Cardiolipin synthase (CRLS1, Q9UJA2); CDP-diacylglycerol--glycerol-3-phosphate 3-phosphatidyltransferase, mitochondrial (PGS1, Q32NB8); Glycerol-3-phosphate acyltransferase 1, mitochondrial (GPAM, Q9HCL2); Glycerol-3-phosphate dehydrogenase [NAD(+)], cytoplasmic (GPD1, P21695); Phosphatidylglycerophosphatase and protein-tyrosine phosphatase 1 (PTPMT1, Q8WUK0); 1-acyl-sn-glycerol-3-phosphate acyltransferase epsilon (AGPAT5, Q9NUQ2)

Metabolites
CDP-DG(a-13:0/18:2(9Z,11Z)); CDP-DG(i-12:0/i-17:0); CL(i-12:0/i-17:0/a-13:0/18:2(9Z,11Z)); Coenzyme A; Cytidine monophosphate; Cytidine triphosphate; Dihydroxyacetone phosphate; Glycerol 3-phosphate; Hydrogen Ion; Isododecanoyl-CoA; Isoheptadecanoyl-CoA; LPA(i-12:0/0:0); NAD; NADH; PA(i-12:0/i-17:0); PG(i-12:0/i-17:0); PGP(i-12:0/i-17:0); Phosphate; Pyrophosphate; Water

References
PMID 16678169, PMID 21173190, PMID 22409430, PMID 18238778, PMID 16460752, PMID 24549054, PMID 7772607, PMID 14702039, PMID 17974005